1496.16373.PATRIC.KEGGprot.bhi (csbl/cdifficile_diet_interactions): Glycerolipid metabolism
Organism: an organism or community that the file does not name
8 reactions and 15 genes.
The model file names no subsystems; reactions are grouped by the subsystem or pathway that their identifiers have in BiGG, VMH, KEGG or MetaCyc, so a group may be only a fragment of its pathway.
The model names genes by KEGG entries, such as spoi:IMCC21906_03046. These are probably homologs, not this organism's own genes.

- Glyceride + H2O <=> Carboxylic acid + H+ + Glycerol in the cytosol. Monoacylglycerol Acylhydrolase (EC 3.1.1.23, 3.1.1.79), encoded by spoi:IMCC21906_03046 or pob:LPB03_09055.
- Glycerol + ATP <=> Glycerol-3-phosphate + ADP + H+ in the cytosol. ATP:glycerol 3-phosphotransferase (EC 2.7.1.30), encoded by cdf:CD630_07410 or cdf:CD630_13820.
- Glycerol-3-phosphate + H2O => Glycerol + Phosphate in the cytosol. Sn-Glycerol-3-Phosphate Phosphohydrolase (EC 3.1.3.21), encoded by vig:BKP57_15180.
- Triglyceride + CoA <=> Acyl-CoA + 1,2-Diacyl-sn-glycerol in the cytosol. Acyl-Coa:1,2-Diacyl-Sn-Glycerol O-Acyltransferase (EC 2.3.1.20), encoded by sals:SLNWT_5536.
- 1,2-Diacyl-sn-glycerol + ATP <=> 1,2-diacyl-sn-glycerol 3-phosphate + ADP + H+ in the cytosol. ATP:1,2-diacylglycerol 3-phosphotransferase (EC 2.7.1.107), encoded by cdf:CD630_24390 or apr:Apre_0330 or pdc:CDIF630_02283.
- UDP-glucose + 1,2-Diacyl-sn-glycerol <=> Glcbeta1->3acyl2Gro + UDP in the cytosol. UDPglucose:1,2-diacylglycerol 3-D-glucosyltransferase (EC 2.4.1.157, 2.4.1.336), encoded by tnr:Thena_0183 or cdf:CD630_00190 or tur:AT726_09390 or cdf:CD630_13440 or mpz:Marpi_0366.
- UDP-glucose + Glcbeta1->3acyl2Gro <=> Diglucosyl-diacylglycerol + UDP in the cytosol. Diglucosyl diacylglycerol synthase (EC 2.4.1.-, 2.4.1.315), encoded by cdf:CD630_00190 or tur:AT726_09390 or cdf:CD630_13440.
- D-Glyceraldehyde + H2O + NAD => NADH + 2 H+ + Glycerate in the cytosol. D-Glyceraldehyde:Nad+ Oxidoreductase (EC 1.2.1.3), encoded by cdf:CD630_22060.

Genes: cdf:CD630_07410, cdf:CD630_13820, cdf:CD630_24390, apr:Apre_0330, pdc:CDIF630_02283, tnr:Thena_0183, cdf:CD630_00190, tur:AT726_09390, cdf:CD630_13440, mpz:Marpi_0366, spoi:IMCC21906_03046, pob:LPB03_09055, sals:SLNWT_5536, vig:BKP57_15180, cdf:CD630_22060